SRR9274765.asm1 (Gibbons-Lab/2021_microbiome_course_data): Iron uptake and metabolism
Organism: an organism or community that the file does not name
6 reactions and 3 genes.
The model file names no subsystems; reactions are grouped by the subsystem or pathway that their identifiers have in BiGG, VMH, KEGG or MetaCyc, so a group may be only a fragment of its pathway.

1. Iron transport from ferric dicitrate via ABC system  periplasm
   ATP [cytosol] + Fe(III)dicitrate [periplasm] + H2O [cytosol] → ADP [cytosol] + Fe(III)dicitrate [cytosol] + H+ [cytosol] + Phosphate [cytosol]
   Genes: k141_116_21 and k141_130_86

2. Ferric dicitrate chelation
   2 Citrate + Iron (Fe3+) ⇌ Fe(III)dicitrate  (cytosol)
   Genes: none (spontaneous)

3. Ferrypioverdine  Pputida specific  Ton dependent transport
   Ferrypyoverdine P putida KT2440 specific [extracellular space] + H+ [periplasm] → Ferrypyoverdine P putida KT2440 specific [periplasm] + H+ [cytosol]

4. Ferrypyoverdine  dissociation reduction  Pputida specific
   2 Ferrypyoverdine P putida KT2440 specific + Reduced pyrroloquinoline-quinone ⇌ 2 Fe2+ + 2 H+ + Pyrroloquinoline-quinone + 2 Pyoverdine P putida specific  (periplasm)

5. Pyoverdine export system
   ATP [cytosol] + H2O [cytosol] + Pyoverdine P putida specific [periplasm] → ADP [cytosol] + H+ [cytosol] + Phosphate [cytosol] + Pyoverdine P putida specific [extracellular space]
   Genes: k141_15_11

6. Ferripyoverdine complex formation  P putida KT2440 specific
   Iron (Fe3+) + Pyoverdine P putida specific ⇌ Ferrypyoverdine P putida KT2440 specific  (extracellular space)
   Genes: none (spontaneous)

Genes: k141_116_21, k141_130_86, k141_15_11